AGORA2 Klebsiella pneumoniae subsp pneumoniae ST258 K28BO: Phenylpropanoid biosynthesis
Organism: Klebsiella pneumoniae subsp pneumoniae ST258 K28BO
4 reactions and 2 genes.
Reactions are grouped by the subsystem they have in other AGORA2 strains.

reaction | equation | compartment | EC | gene rule | PMID
CALDHOR: Coniferyl aldehyde:NADP oxidoreductase | Coniferaldehyde + H2O + NADP+ <-> Ferulate + 2 H+ + NADPH | cytoplasm | - | BN427_RS16920 or WP_002910404.1 | -
CALDOR: Coniferyl aldehyde:NAD oxidoreductase | Coniferaldehyde + H2O + NAD+ <-> Ferulate + 2 H+ + NADH | cytoplasm | - | BN427_RS16920 or WP_002910404.1 | -
SALDOR: sinapoyl aldehyde:NADP oxidoreductase | H2O + NADP+ + Sinapaldehyde <-> 2 H+ + NADPH + Sinapate | cytoplasm | - | BN427_RS16920 or WP_002910404.1 | -
SPLALDOR: sinapoyl aldehyde:NAD oxidoreductase | H2O + NAD+ + Sinapaldehyde <-> 2 H+ + NADH + Sinapate | cytoplasm | - | BN427_RS16920 or WP_002910404.1 | -

Genes: BN427_RS16920, WP_002910404.1